Pathway: Microbial metabolism in diverse environments - Iodobacter ciconiae (part 2 of 2)
KEGG pathway iod01120
Organism: Iodobacter ciconiae (Prokaryotes > Bacteria > Betaproteobacteria > Iodobacter)
Genes are placed on KEGG's reference pathway by orthology. The organism may not use every step.

## Further reactions
* Succinate semialdehyde <=> Succinate. Succinate semialdehyde + NADP+ + H2O <=> Succinate + NADPH + H+ (R00714, EC 1.2.1.16, 1.2.1.79). Catalysed by succinate-semialdehyde dehydrogenase / glutarate-semialdehyde dehydrogenase: EJO50_12025.
* L-Glutamate <=> L-Glutamine. 2 L-Glutamate + NADP+ <=> L-Glutamine + 2-Oxoglutarate + NADPH + H+ (R00114, EC 1.4.1.13). Catalysed by glutamate synthase (NADPH) large chain: EJO50_10055.
* L-Glutamate <=> 2-Oxoglutarate. L-Glutamate + NAD+ + H2O <=> 2-Oxoglutarate + Ammonia + NADH + H+ (R00243, EC 1.4.1.2). Catalysed by glutamate dehydrogenase: EJO50_06670.
* 2-Oxoglutarate <=> Succinyl-CoA. 2-Oxoglutarate + CoA + NAD+ <=> Succinyl-CoA + CO2 + NADH + H+ (R08549, EC 1.2.1.105). Catalysed by 2-oxoglutarate dehydrogenase E1 component: EJO50_03450; dihydrolipoyl dehydrogenase: lpdA; 2-oxoglutarate dehydrogenase E2 component (dihydrolipoamide succinyltransferase): odhB (EJO50_03455).
* 4-Aminobutanoate <=> Succinate semialdehyde. 4-Aminobutanoate + 2-Oxoglutarate <=> Succinate semialdehyde + L-Glutamate (R01648, EC 2.6.1.19). Catalysed by 4-aminobutyrate aminotransferase: gabT (EJO50_12020).
* L-Glutamate <=> L-Glutamyl-tRNA(Glu). tRNA(Glu) + L-Glutamate + ATP <=> L-Glutamyl-tRNA(Glu) + Diphosphate + AMP (R05578, EC 6.1.1.17). Catalysed by glutamyl-tRNA synthetase: EJO50_15855.
* L-Glutamyl-tRNA(Glu) <=> (S)-4-Amino-5-oxopentanoate. L-Glutamyl-tRNA(Glu) + NADPH + H+ <=> (S)-4-Amino-5-oxopentanoate + tRNA(Glu) + NADP+ (R04109, EC 1.2.1.70). Catalysed by glutamyl-tRNA reductase: EJO50_10090.
* (S)-4-Amino-5-oxopentanoate <=> 5-Aminolevulinate. 5-Aminolevulinate <=> (S)-4-Amino-5-oxopentanoate (R02272, EC 5.4.3.8). Catalysed by glutamate-1-semialdehyde 2,1-aminomutase: hemL (EJO50_13090).
* 5-Aminolevulinate <=> Porphobilinogen. 2 5-Aminolevulinate <=> Porphobilinogen + 2 H2O (R00036, EC 4.2.1.24). Catalysed by porphobilinogen synthase: hemB (EJO50_13415).
* Porphobilinogen <=> Hydroxymethylbilane. 4 Porphobilinogen + H2O <=> Hydroxymethylbilane + 4 Ammonia (R00084, EC 2.5.1.61). Catalysed by hydroxymethylbilane synthase: EJO50_12830.
* Hydroxymethylbilane <=> Uroporphyrinogen III. Hydroxymethylbilane <=> Uroporphyrinogen III + H2O (R03165, EC 4.2.1.75). Catalysed by uroporphyrinogen-III synthase: EJO50_12835.
* Uroporphyrinogen III <=> Precorrin 2. 2 S-Adenosyl-L-methionine + Uroporphyrinogen III <=> 2 S-Adenosyl-L-homocysteine + Precorrin 2 (R03194, EC 2.1.1.107). Catalysed by uroporphyrin-III C-methyltransferase / precorrin-2 dehydrogenase / sirohydrochlorin ferrochelatase: cobA (EJO50_03220); uroporphyrin-III C-methyltransferase: EJO50_12840.
* Precorrin 2 <=> Sirohydrochlorin. Precorrin 2 + NAD+ <=> Sirohydrochlorin + NADH + H+ (R03947, EC 1.3.1.76). Catalysed by uroporphyrin-III C-methyltransferase / precorrin-2 dehydrogenase / sirohydrochlorin ferrochelatase: cobA.
* Isocitrate <=> Glyoxylate. Isocitrate <=> Succinate + Glyoxylate (R00479, EC 4.1.3.1). Catalysed by isocitrate/methylisocitrate lyase: aceA (EJO50_16035).
* D-Fructose 6-phosphate <=> D-Erythrose 4-phosphate. D-Fructose 6-phosphate + Orthophosphate <=> Acetyl phosphate + D-Erythrose 4-phosphate + H2O (R00761, EC 4.1.2.22). Catalysed by xylulose-5-phosphate/fructose-6-phosphate phosphoketolase: EJO50_13665.
* D-Fructose 6-phosphate <=> D-Fructose 1,6-bisphosphate. Diphosphate + D-Fructose 6-phosphate <=> Orthophosphate + D-Fructose 1,6-bisphosphate (R00764, EC 2.7.1.90). Catalysed by ATP-dependent phosphofructokinase / diphosphate-dependent phosphofructokinase: EJO50_01360.
* D-Ribose 5-phosphate <=> 5-Phospho-alpha-D-ribose 1-diphosphate. ATP + D-Ribose 5-phosphate <=> AMP + 5-Phospho-alpha-D-ribose 1-diphosphate (R01049, EC 2.7.6.1). Catalysed by ribose-phosphate pyrophosphokinase: EJO50_01100, EJO50_13325.
* L-Serine <=> O-Acetyl-L-serine. L-Serine + Acetyl-CoA <=> O-Acetyl-L-serine + CoA (R00586, EC 2.3.1.30). Catalysed by serine O-acetyltransferase: cysE (EJO50_01475).
* L-Serine <=> 5,10-Methylenetetrahydromethanopterin. L-Serine + 5,6,7,8-Tetrahydromethanopterin <=> 5,10-Methylenetetrahydromethanopterin + Glycine + H2O (R09099, EC 2.1.2.1). Catalysed by glycine hydroxymethyltransferase: EJO50_07365.
* 2-Phospho-D-glycerate <=> 3-Phospho-D-glycerate (R01518, EC 5.4.2.12). Catalysed by 2,3-bisphosphoglycerate-independent phosphoglycerate mutase: EJO50_10615.
* alpha-D-Glucose 6-phosphate <=> beta-D-Fructose 6-phosphate (R02740, EC 5.3.1.9). Catalysed by glucose-6-phosphate isomerase: EJO50_09570.
* Homogentisate <=> 4-Maleylacetoacetate. Homogentisate + Oxygen <=> 4-Maleylacetoacetate (R02519, EC 1.13.11.5). Catalysed by homogentisate 1,2-dioxygenase: EJO50_11900.
* 4-Maleylacetoacetate <=> 4-Fumarylacetoacetate (R03181, EC 5.2.1.2). Catalysed by maleylacetoacetate isomerase: maiA (EJO50_11915).
* 4-Hydroxybenzoate <=> Phenol. 4-Hydroxybenzoate <=> Phenol + CO2 (R01238, EC 4.1.1.61). Catalysed by flavin prenyltransferase: EJO50_12285.
* D-Gluconic acid <=> 6-Phospho-D-gluconate. ATP + D-Gluconic acid <=> ADP + 6-Phospho-D-gluconate (R01737, EC 2.7.1.12). Catalysed by gluconokinase: EJO50_16780.
* L-Aspartate 4-semialdehyde <=> (2S,4S)-4-Hydroxy-2,3,4,5-tetrahydrodipicolinate. L-Aspartate 4-semialdehyde + Pyruvate <=> (2S,4S)-4-Hydroxy-2,3,4,5-tetrahydrodipicolinate + H2O (R10147, EC 4.3.3.7). Catalysed by 4-hydroxy-tetrahydrodipicolinate synthase: EJO50_04675.
* 3-Hydroxypimeloyl-CoA <=> 3-Oxopimeloyl-CoA. 3-Hydroxypimeloyl-CoA + NAD+ <=> 3-Oxopimeloyl-CoA + NADH + H+ (R05305, EC 1.1.1.35). Catalysed by 3-hydroxyacyl-CoA dehydrogenase: EJO50_08580.
* 3-Oxopimeloyl-CoA <=> Glutaryl-CoA. 3-Oxopimeloyl-CoA + CoA <=> Glutaryl-CoA + Acetyl-CoA (R05586, EC 2.3.1.16). Catalysed by acetyl-CoA acyltransferase: EJO50_08575.
* Ammonia <=> L-Glutamine. ATP + L-Glutamate + Ammonia <=> ADP + Orthophosphate + L-Glutamine (R00253, EC 6.3.1.2). Catalysed by glutamine synthetase: glnA (EJO50_10250), EJO50_12010.
* O-Succinyl-L-homoserine + Hydrogen sulfide <=> L-Homocysteine + Succinate (R01288, EC 2.5.1.-). Catalysed by O-succinylhomoserine sulfhydrylase: EJO50_06905.
* Thiosulfate <=> Sulfite. Thiosulfate + Cyanide ion <=> Sulfite + Thiocyanate (R01931, EC 2.8.1.1). Catalysed by thiosulfate/3-mercaptopyruvate sulfurtransferase: EJO50_07145.
* D-Glucose 1-phosphate <=> UDP-glucose. UTP + D-Glucose 1-phosphate <=> Diphosphate + UDP-glucose (R00289, EC 2.7.7.9). Catalysed by UTP--glucose-1-phosphate uridylyltransferase: galU (EJO50_04400).
* UDP-glucose <=> UDP-glucuronate. UDP-glucose + H2O + 2 NAD+ <=> UDP-glucuronate + 2 NADH + 2 H+ (R00286, EC 1.1.1.22). Catalysed by UDPglucose 6-dehydrogenase: EJO50_10345.
* O-Phospho-L-serine <=> L-Serine. O-Phospho-L-serine + H2O <=> L-Serine + Orthophosphate (R00582, EC 3.1.3.3). Catalysed by phosphoserine phosphatase: serB (EJO50_08805).
* (R)-Lactate <=> Pyruvate. (R)-Lactate + NAD+ <=> Pyruvate + NADH + H+ (R00704, EC 1.1.1.28). Catalysed by D-lactate dehydrogenase: EJO50_15150.
* Ethanol <=> Acetaldehyde. Ethanol + NAD+ <=> Acetaldehyde + NADH + H+ (R00754, EC 1.1.1.1). Catalysed by alcohol dehydrogenase: EJO50_14215; acetaldehyde dehydrogenase / alcohol dehydrogenase: EJO50_06600; alcohol dehydrogenase: EJO50_00450.
* D-Fructose 1-phosphate <=> Glycerone phosphate. D-Fructose 1-phosphate <=> Glycerone phosphate + D-Glyceraldehyde (R02568, EC 4.1.2.13). Catalysed by fructose-bisphosphate aldolase, class II: EJO50_11710.
* beta-D-Glucose <=> beta-D-Glucose 6-phosphate. Polyphosphate + beta-D-Glucose <=> Polyphosphate + beta-D-Glucose 6-phosphate (R02187, EC 2.7.1.63). Catalysed by polyphosphate glucokinase: EJO50_13015.
* alpha-D-Glucose <=> alpha-D-Glucose 6-phosphate. Polyphosphate + alpha-D-Glucose <=> Polyphosphate + alpha-D-Glucose 6-phosphate (R02189, EC 2.7.1.63). Catalysed by polyphosphate glucokinase: EJO50_13015.
* D-Glucose 1-phosphate <=> alpha-D-Glucose 6-phosphate (R00959, EC 5.4.2.2). Catalysed by phosphoglucomutase: EJO50_01490; phosphomannomutase / phosphoglucomutase: EJO50_09505.
* Butanal <=> Butanoyl-CoA. Butanal + CoA + NAD+ <=> Butanoyl-CoA + NADH + H+ (R01172, EC 1.2.1.10). Catalysed by acetaldehyde dehydrogenase / alcohol dehydrogenase: EJO50_06600.
* L-Homoserine <=> O-Phospho-L-homoserine. ATP + L-Homoserine <=> ADP + O-Phospho-L-homoserine (R01771, EC 2.7.1.39). Catalysed by homoserine kinase type II: EJO50_12810.
* O-Phospho-L-homoserine <=> L-Threonine. O-Phospho-L-homoserine + H2O <=> L-Threonine + Orthophosphate (R01466, EC 4.2.3.1). Catalysed by threonine synthase: EJO50_00585.
* L-Threonine <=> Glycine. L-Threonine <=> Glycine + Acetaldehyde (R00751, EC 4.1.2.48). Catalysed by threonine aldolase: EJO50_13385.
* L-Homoserine <=> L-Aspartate 4-semialdehyde. L-Homoserine + NAD+ <=> L-Aspartate 4-semialdehyde + NADH + H+ (R01773, EC 1.1.1.3). Catalysed by homoserine dehydrogenase: EJO50_00590.
* L-Homoserine <=> L-Aspartate 4-semialdehyde. L-Homoserine + NADP+ <=> L-Aspartate 4-semialdehyde + NADPH + H+ (R01775, EC 1.1.1.3). Catalysed by homoserine dehydrogenase: EJO50_00590.
* L-Homoserine <=> O-Succinyl-L-homoserine. Succinyl-CoA + L-Homoserine <=> CoA + O-Succinyl-L-homoserine (R01777, EC 2.3.1.46). Catalysed by homoserine O-acetyltransferase/O-succinyltransferase: EJO50_13365.
* Trimethylamine N-oxide <=> Trimethylamine. Trimethylamine + 2 Ferricytochrome c + H2O <=> Trimethylamine N-oxide + 2 Ferrocytochrome c + 2 H+ (R02560, EC 1.7.2.3). Catalysed by trimethylamine-N-oxide reductase (cytochrome c): torA (EJO50_15740).
* N-Succinyl-LL-2,6-diaminoheptanedioate <=> LL-2,6-Diaminoheptanedioate. N-Succinyl-LL-2,6-diaminoheptanedioate + H2O <=> Succinate + LL-2,6-Diaminoheptanedioate (R02734, EC 3.5.1.18). Catalysed by succinyl-diaminopimelate desuccinylase: EJO50_05595.
* LL-2,6-Diaminoheptanedioate <=> meso-2,6-Diaminoheptanedioate (R02735, EC 5.1.1.7). Catalysed by diaminopimelate epimerase: EJO50_11570.
* meso-2,6-Diaminoheptanedioate <=> L-Lysine. meso-2,6-Diaminoheptanedioate <=> L-Lysine + CO2 (R00451, EC 4.1.1.20). Catalysed by diaminopimelate decarboxylase: EJO50_02295.
* 3-Hydroxy-3-(4-methylpent-3-en-1-yl)glutaryl-CoA <=> 7-Methyl-3-oxo-6-octenoyl-CoA. 3-Hydroxy-3-(4-methylpent-3-en-1-yl)glutaryl-CoA <=> 7-Methyl-3-oxo-6-octenoyl-CoA + Acetate (R08090, EC 4.1.3.4). Catalysed by hydroxymethylglutaryl-CoA lyase: EJO50_08385.
* 7-Methyl-3-oxo-6-octenoyl-CoA <=> 5-Methylhex-4-enoyl-CoA + Acetyl-CoA. 7-Methyl-3-oxo-6-octenoyl-CoA + CoA <=> 5-Methylhex-4-enoyl-CoA + Acetyl-CoA (R08091, EC 2.3.1.16). Catalysed by acetyl-CoA acyltransferase: EJO50_08575.
* 5-Methyl-3-oxo-4-hexenoyl-CoA <=> 3-Methylcrotonyl-CoA. 5-Methyl-3-oxo-4-hexenoyl-CoA + CoA <=> 3-Methylcrotonyl-CoA + Acetyl-CoA (R08095, EC 2.3.1.16). Catalysed by acetyl-CoA acyltransferase: EJO50_08575.
* O-Phospho-L-serine <=> 3-Phosphonooxypyruvate. O-Phospho-L-serine + 2-Oxoglutarate <=> 3-Phosphonooxypyruvate + L-Glutamate (R04173, EC 2.6.1.52). Catalysed by phosphoserine aminotransferase: serC (EJO50_05570).
* 2,3,4,5-Tetrahydrodipicolinate <=> (2S,4S)-4-Hydroxy-2,3,4,5-tetrahydrodipicolinate. 2,3,4,5-Tetrahydrodipicolinate + NAD+ + H2O <=> (2S,4S)-4-Hydroxy-2,3,4,5-tetrahydrodipicolinate + NADH + H+ (R04198, EC 1.17.1.8). Catalysed by 4-hydroxy-tetrahydrodipicolinate reductase: EJO50_09175.
* 2,3,4,5-Tetrahydrodipicolinate <=> (2S,4S)-4-Hydroxy-2,3,4,5-tetrahydrodipicolinate. 2,3,4,5-Tetrahydrodipicolinate + NADP+ + H2O <=> (2S,4S)-4-Hydroxy-2,3,4,5-tetrahydrodipicolinate + NADPH + H+ (R04199, EC 1.17.1.8). Catalysed by 4-hydroxy-tetrahydrodipicolinate reductase: EJO50_09175.
* Protoanemonin <=> cis-Acetylacrylate. Protoanemonin + H2O <=> cis-Acetylacrylate (R05510, EC 3.1.1.45). Catalysed by carboxymethylenebutenolidase: EJO50_03545, EJO50_08335.
* 2,3,4,5-Tetrahydrodipicolinate <=> N-Succinyl-2-L-amino-6-oxoheptanedioate. Succinyl-CoA + 2,3,4,5-Tetrahydrodipicolinate + H2O <=> CoA + N-Succinyl-2-L-amino-6-oxoheptanedioate (R04365, EC 2.3.1.117). Catalysed by 2,3,4,5-tetrahydropyridine-2,6-dicarboxylate N-succinyltransferase: dapD (EJO50_05440).
* N-Succinyl-LL-2,6-diaminoheptanedioate <=> N-Succinyl-2-L-amino-6-oxoheptanedioate. N-Succinyl-LL-2,6-diaminoheptanedioate + 2-Oxoglutarate <=> N-Succinyl-2-L-amino-6-oxoheptanedioate + L-Glutamate (R04475, EC 2.6.1.17). Catalysed by N-succinyldiaminopimelate aminotransferase: EJO50_05445.
* cis-4-Carboxymethylenebut-2-en-4-olide <=> 2-Maleylacetate. cis-4-Carboxymethylenebut-2-en-4-olide + H2O <=> 2-Maleylacetate (R03893, EC 3.1.1.45). Catalysed by carboxymethylenebutenolidase: EJO50_03545, EJO50_08335.
* trans-3-Chloro-2-propene-1-ol <=> trans-3-Chloroallyl aldehyde. trans-3-Chloro-2-propene-1-ol + NAD+ <=> trans-3-Chloroallyl aldehyde + NADH + H+ (R05233, EC 1.1.1.1). Catalysed by acetaldehyde dehydrogenase / alcohol dehydrogenase: EJO50_06600; alcohol dehydrogenase: EJO50_00450.
* cis-3-Chloro-2-propene-1-ol <=> cis-3-Chloroallyl aldehyde. cis-3-Chloro-2-propene-1-ol + NAD+ <=> cis-3-Chloroallyl aldehyde + NADH + H+ (R05234, EC 1.1.1.1). Catalysed by acetaldehyde dehydrogenase / alcohol dehydrogenase: EJO50_06600; alcohol dehydrogenase: EJO50_00450.
* Benzoylacetyl-CoA <=> Benzoyl-CoA. Benzoylacetyl-CoA + CoA <=> Benzoyl-CoA + Acetyl-CoA (R05506, EC 2.3.1.16). Catalysed by acetyl-CoA acyltransferase: EJO50_08575.
* cis-2-Chloro-4-carboxymethylenebut-2-en-1,4-olide <=> 2-Chloromaleylacetate. cis-2-Chloro-4-carboxymethylenebut-2-en-1,4-olide + H2O <=> 2-Chloromaleylacetate (R05511, EC 3.1.1.45). Catalysed by carboxymethylenebutenolidase: EJO50_03545, EJO50_08335.
* trans-4-Carboxymethylenebut-2-en-4-olide <=> 2-Maleylacetate. trans-4-Carboxymethylenebut-2-en-4-olide + H2O <=> 2-Maleylacetate (R06838, EC 3.1.1.45). Catalysed by carboxymethylenebutenolidase: EJO50_03545, EJO50_08335.
* 2,5-Dichloro-carboxymethylenebut-2-en-4-olide <=> 2,5-Dichloro-4-oxohex-2-enedioate. 2,5-Dichloro-carboxymethylenebut-2-en-4-olide + H2O <=> 2,5-Dichloro-4-oxohex-2-enedioate (R06835, EC 3.1.1.45). Catalysed by carboxymethylenebutenolidase: EJO50_03545, EJO50_08335.
* 1-Hydroxymethylnaphthalene <=> 1-Naphthaldehyde. 1-Hydroxymethylnaphthalene + NAD+ <=> 1-Naphthaldehyde + NADH + H+ (R06917, EC 1.1.1.1). Catalysed by acetaldehyde dehydrogenase / alcohol dehydrogenase: EJO50_06600; alcohol dehydrogenase: EJO50_00450.
* (2-Naphthyl)methanol <=> 2-Naphthaldehyde. (2-Naphthyl)methanol + NAD+ <=> 2-Naphthaldehyde + NADH + H+ (R06927, EC 1.1.1.1). Catalysed by acetaldehyde dehydrogenase / alcohol dehydrogenase: EJO50_06600; alcohol dehydrogenase: EJO50_00450.
* 3-Hydroxy-5-oxohexanoate <=> 3-Hydroxy-5-oxohexanoyl-CoA. 3-Hydroxy-5-oxohexanoate + Acetyl-CoA <=> 3-Hydroxy-5-oxohexanoyl-CoA + Acetate (R07832, EC 2.8.3.8). Catalysed by acetate CoA/acetoacetate CoA-transferase alpha subunit: EJO50_03170.
* Trinitrotoluene <=> 4-Hydroxylamino-2,6-dinitrotoluene. Trinitrotoluene + 2 NADPH + 2 H+ <=> 4-Hydroxylamino-2,6-dinitrotoluene + 2 NADP+ + H2O (R08014, EC 1.-.-.-). Catalysed by N-ethylmaleimide reductase: EJO50_11730, EJO50_14460.
* Trinitrotoluene <=> 4-Hydroxylamino-2,6-dinitrotoluene. Trinitrotoluene + 2 NADH + 2 H+ <=> 4-Hydroxylamino-2,6-dinitrotoluene + 2 NAD+ + H2O (R08017, EC 1.-.-.-). Catalysed by N-ethylmaleimide reductase: EJO50_11730, EJO50_14460.
* Trinitrotoluene <=> 2-Hydroxylamino-4,6-dinitrotoluene. Trinitrotoluene + 2 NADH + 2 H+ <=> 2-Hydroxylamino-4,6-dinitrotoluene + 2 NAD+ + H2O (R08042, EC 1.-.-.-). Catalysed by N-ethylmaleimide reductase: EJO50_11730, EJO50_14460.
* 5-Fluoromuconolactone <=> 2-Maleylacetate. 5-Fluoromuconolactone + H2O <=> 2-Maleylacetate + Hydrofluoric acid (R08120, EC 3.1.1.45). Catalysed by carboxymethylenebutenolidase: EJO50_03545, EJO50_08335.
* 4-Fluoromuconolactone <=> 2-Maleylacetate. 4-Fluoromuconolactone + H2O <=> 2-Maleylacetate + Hydrofluoric acid (R08121, EC 3.1.1.45). Catalysed by carboxymethylenebutenolidase: EJO50_03545, EJO50_08335.
* 2,3,5-Trichlorodienelactone <=> 2,3,5-Trichloromaleylacetate. 2,3,5-Trichlorodienelactone + H2O <=> 2,3,5-Trichloromaleylacetate (R09136, EC 3.1.1.45). Catalysed by carboxymethylenebutenolidase: EJO50_03545, EJO50_08335.
* 3-Chloro-2-methyldienelactone <=> 3-Chloro-2-methylmaleylacetate. 3-Chloro-2-methyldienelactone + H2O <=> 3-Chloro-2-methylmaleylacetate (R09220, EC 3.1.1.45). Catalysed by carboxymethylenebutenolidase: EJO50_03545, EJO50_08335.
* 2-Chloro-5-methyl-cis-dienelactone <=> 2-Chloro-5-methylmaleylacetate. 2-Chloro-5-methyl-cis-dienelactone + H2O <=> 2-Chloro-5-methylmaleylacetate (R09222, EC 3.1.1.45). Catalysed by carboxymethylenebutenolidase: EJO50_03545, EJO50_08335.
* scyllo-Inositol <=> 2,4,6/3,5-Pentahydroxycyclohexanone. scyllo-Inositol + NADP+ <=> 2,4,6/3,5-Pentahydroxycyclohexanone + NADPH + H+ (R09954, EC 1.1.1.-). Catalysed by scyllo-inositol 2-dehydrogenase (NADP+): EJO50_13375.
* 3,24-Dioxocholest-4-en-26-oyl-CoA <=> 3-Oxochol-4-en-24-oyl-CoA. 3,24-Dioxocholest-4-en-26-oyl-CoA + CoA <=> 3-Oxochol-4-en-24-oyl-CoA + Propanoyl-CoA (R13467, EC 2.3.1.16). Catalysed by acetyl-CoA acyltransferase: EJO50_08575.
* 3,22-Dioxochol-4-en-24-oyl-CoA <=> 3-Oxopregnene-20-carboxyl-CoA. 3,22-Dioxochol-4-en-24-oyl-CoA + CoA <=> 3-Oxopregnene-20-carboxyl-CoA + Acetyl-CoA (R13471, EC 2.3.1.16). Catalysed by acetyl-CoA acyltransferase: EJO50_08575.
* 3-[(3aS,4S,5R,7aS)-5-Hydroxy-7a-methyl-1-oxooctahydro-1H-inden-4-yl]-3-oxopropanoyl-CoA <=> (3aS,4S,5R,7aS)-5-Hydroxy-7a-methyl-1-oxooctahydro-1H-indene-4-carboxyl-CoA + Acetyl-CoA. 3-[(3aS,4S,5R,7aS)-5-Hydroxy-7a-methyl-1-oxooctahydro-1H-inden-4-yl]-3-oxopropanoyl-CoA + CoA <=> (3aS,4S,5R,7aS)-5-Hydroxy-7a-methyl-1-oxooctahydro-1H-indene-4-carboxyl-CoA + Acetyl-CoA (R13479, EC 2.3.1.16). Catalysed by acetyl-CoA acyltransferase: EJO50_08575.
* 9-Carboxy-6-methyl-3,7-dioxononanoyl-CoA <=> 7-Carboxy-4-methyl-5-oxoheptanoyl-CoA. 9-Carboxy-6-methyl-3,7-dioxononanoyl-CoA + CoA <=> 7-Carboxy-4-methyl-5-oxoheptanoyl-CoA + Acetyl-CoA (R13483, EC 2.3.1.16). Catalysed by acetyl-CoA acyltransferase: EJO50_08575.

## Other genes on the map
* torC (EJO50_15735): pentaheme c-type cytochrome TorC [K03532]
* torD (EJO50_15745): molecular chaperone TorD [K03533]
* fdx (EJO50_01440): ISC system 2Fe-2S type ferredoxin [K04755]

## Modules complete in this genome
* Pentose phosphate pathway (Pentose phosphate cycle) (M00004)
* Pentose phosphate pathway, oxidative phase, glucose-6P => ribulose-5P (M00006)
* Pentose phosphate pathway, non-oxidative phase, fructose-6P => ribose-5P (M00007)
* Entner-Doudoroff pathway, glucose-6P => glyceraldehyde-3P + pyruvate (M00008)
* Phosphate acetyltransferase-acetate kinase pathway, acetyl-CoA => acetate (M00579)
* CAM (Crassulacean acid metabolism), dark (M00168)
